Methylococcus capsulatus str. Bath (ModelSEED/ProjectNotebooks): Peptidoglycan biosynthesis
Organism: Methylococcus capsulatus str. Bath
6 reactions and 4 genes.
The model file names no subsystems; reactions are grouped by the subsystem or pathway that their identifiers have in BiGG, VMH, KEGG or MetaCyc, so a group may be only a fragment of its pathway.

1. Undecaprenyl-diphosphate phosphohydrolase (rxn03901), EC 3.6.1.27
   Bactoprenyl diphosphate + H2O -> H+ + Undecaprenylphosphate + Phosphate  (cytosol)
   Genes: peg_1338

2. UDPMurAc(oyl-L-Ala-D-gamma-Glu-L-Lys-D-Ala-D-Ala):undecaprenyl- (rxn03904), EC 2.7.8.13
   Undecaprenylphosphate + UDP-N-acetylmuramoyl-L-alanyl-D-glutamyl-6-carboxy-L-lysyl-D-alanyl- D-alanine <-> UMP + Undecaprenyl-diphospho-N-acetylmuramoyl-L-alanyl-D-glutamyl-meso-2-6-diaminopimeloyl-D-alanyl-D-alanine  (cytosol)
   Genes: peg_2371

3. UDPMurAc(oyl-L-Ala-D-gamma-Glu-L-Lys-D-Ala-D-Ala):undecaprenyl- (rxn03903), EC 2.7.8.13
   Undecaprenylphosphate + UDPMurAc(oyl-L-Ala-D-gamma-Glu-L-Lys-D-Ala-D-Ala) <-> UMP + MurAc(oyl-L-Ala-D-gamma-Glu-L-Lys-D-Ala-D-Ala)-diphospho- undecaprenol  (cytosol)
   Genes: peg_2371

4. UDP-N-acetylglucosamine-N-acetylmuramyl-(pentapeptide)pyrophosphoryl-undecaprenol N-acetylglucosamine transferase (rxn03933), EC 2.4.1.227
   UDP-N-acetylglucosamine + MurAc(oyl-L-Ala-D-gamma-Glu-L-Lys-D-Ala-D-Ala)-diphospho- undecaprenol <-> UDP + Undecaprenyl-diphospho-N-acetylmuramoyl-(N-acetylglucosamine)-L-alanyl-gamma-D-glutamyl-L-lysyl-D-alanyl-D-alanine  (cytosol)
   Genes: peg_2368

5. Undecaprenyl-diphospho-N-acetylmuramoyl-(N-acetylglucosamine)- (rxn03407), EC 6.3.5.-
   ATP + NH3 + Undecaprenyl-diphospho-N-acetylmuramoyl-(N-acetylglucosamine)-L-alanyl-gamma-D-glutamyl-L-lysyl-D-alanyl-D-alanine -> ADP + H+ + Phosphate + Undecaprenyl-diphospho-N-acetylmuramoyl-(N-acetylglucosamine)-L-alanyl-D-isoglutaminyl-L-lysyl-D-alanyl-D-alanine  (cytosol)
   Genes: peg_1298

6. UDP-N-acetylglucosamine-N-acetylmuramyl-(pentapeptide)pyrophosphoryl-undecaprenol N-acetylglucosamine transferase (rxn03408), EC 2.4.1.227
   UDP-N-acetylglucosamine + Undecaprenyl-diphospho-N-acetylmuramoyl-L-alanyl-D-glutamyl-meso-2-6-diaminopimeloyl-D-alanyl-D-alanine <-> UDP + Undecaprenyl-diphospho-N-acetylmuramoyl--N-acetylglucosamine-L-ala-D-glu-meso-2-6-diaminopimeloyl-D-ala-D-ala  (cytosol)
   Genes: peg_2368